Starch and sucrose metabolism in an organism or community that the file does not name
Subsystem of Rhodoluna_SEED_model (celawson87/reverseEcology), a genome-scale metabolic model of an organism or community that the file does not name. It holds 4 reactions and 6 genes.
The model file names no subsystems; reactions are grouped by the subsystem or pathway that their identifiers have in BiGG, VMH, KEGG or MetaCyc, so a group may be only a fragment of its pathway.

reaction | equation | compartment | EC | gene rule | PMID
rxn00577_c0: Sucrose:orthophosphate alpha-D-glucosyltransferase | H+ + Sucrose + Phosphate <=> Glucose-1-phosphate + D-Fructose | cytosol_0 | 2.4.1.7 | Rhodoluna_CDS_1271 | -
rxn02760_c0: Sucrose 6-phosphate fructohydrolase | 6-Phosphosucrose + H2O <=> D-glucose-6-phosphate + D-Fructose | cytosol_0 | 3.2.1.26 | Rhodoluna_CDS_395 | -
rxn00695_c0: ATP:alpha-D-glucose-1-phosphate adenyltransferase | ATP + Glucose-1-phosphate <=> ADPglucose + PPi | cytosol_0 | 2.7.7.27 | Rhodoluna_CDS_777 and unknown gene | -
rxn00022_c0: alpha-D-Glucoside glucohydrolase | Maltose + H2O => 2 D-Glucose | cytosol_0 | 3.2.1.20 | Rhodoluna_CDS_217 or Rhodoluna_CDS_218 or Rhodoluna_CDS_257 | -

Genes: Rhodoluna_CDS_1271, Rhodoluna_CDS_395, Rhodoluna_CDS_777, Rhodoluna_CDS_217, Rhodoluna_CDS_218, Rhodoluna_CDS_257